Lipopolysaccharide Biosynthesis / Recycling in Dactylococcopsis salina PCC 8305
Subsystem of KBase model GCF_000317615.1, a genome-scale metabolic model of Dactylococcopsis salina PCC 8305. It holds 10 reactions.
The model file names no subsystems; reactions are grouped by the subsystem or pathway that their identifiers have in BiGG, VMH, KEGG or MetaCyc, so a group may be only a fragment of its pathway.

- ATP + heptosyl-heptosyl-kdo2-lipidA → ADP + 4 H+ + phospho-heptosyl-heptosyl-kdo2-lipidA in the cytosol. LPS heptose kinase I (LPS core synthesis), no gene assigned.
- ADP-L-glycero-D-manno-heptose + phospho-heptosyl-heptosyl-kdo2-lipidA → ADP + heptosyl-phospho-heptosyl-heptosyl-kdo2-lipidA in the cytosol. heptosyltransferase III (LPS core synthesis), no gene assigned.
- ATP + heptosyl-phospho-heptosyl-heptosyl-kdo2-lipidA → ADP + H+ + phospho-heptosyl-phospho-heptosyl-heptosyl-kdo2-lipidA in the cytosol. LPS heptose kinase II (LPS core synthesis), no gene assigned.
- CMP-KDO + phospho-heptosyl-phospho-heptosyl-heptosyl-kdo2-lipidA → CMP + H+ + kdo-phospho-heptosyl-phospho-heptosyl-heptosyl-kdo2-lipidA in the cytosol. 3-deoxy-D-manno-octulosonic acid transferase III (LPS core biosynthesis), no gene assigned.
- 4 H+ + dTDP-rhamnose + kdo-phospho-heptosyl-phospho-heptosyl-heptosyl-kdo2-lipidA → dTDP + inner core oligosaccharide lipid A in the cytosol. rhamnosyltransferase I (LPS core biosynthesis), no gene assigned.
- UDP-glucose + inner core oligosaccharide lipid A → UDP + 4 H+ + glucosyl-inner core oligosaccharide lipid A in the cytosol. glucosyltransferase I (LPS core synthesis), no gene assigned.
- UDP-glucose + glucosyl-inner core oligosaccharide lipid A → UDP + galactosyl-glucosyl-inner core oligosaccharide lipid A in the cytosol. galactosyltransferase I (LPS core synthesis), no gene assigned.
- UDP-glucose + galactosyl-glucosyl-inner core oligosaccharide lipid A → UDP + glucosyl-galactosyl-glucosyl-inner core oligosaccharide lipid A in the cytosol. glucosyltransferase II (LPS core synthesis), no gene assigned.
- UDP-glucose + glucosyl-galactosyl-glucosyl-inner core oligosaccharide lipid A → UDP + glucosyl-glucosyl-galactosyl-glucosyl-inner core oligosaccharide lipid A in the cytosol. glucosyltransferase III (LPS core synthesis), no gene assigned.
- ADP-L-glycero-D-manno-heptose + glucosyl-glucosyl-galactosyl-glucosyl-inner core oligosaccharide lipid A → ADP + core oligosaccharide lipid A in the cytosol. heptosyltransferase IV (LPS core synthesis), no gene assigned.